Pentose phosphate pathway in Blautia nov ERR2230130
Subsystem of AGORA2 Blautia nov ERR2230130, a genome-scale metabolic model of Blautia nov ERR2230130, version 2.01. It holds 16 reactions and 19 genes.

1. 2-dehydro-3-deoxy-D-gluconate-6-phosphate, EC 4.1.2.14
   2-Dehydro-3-deoxy-D-gluconate 6-phosphate <=> Glyceraldehyde 3-phosphate + Pyruvate  (cytosol)
   Genes: ERR2230130.contigs.RAST.CDS.3316 and ERR2230130.contigs.RAST.CDS.3316
   MetaNetX MNXR55318

2. 2-Deoxy-D-ribose-5-phosphate acetaldehyde-lyase, EC 4.1.2.4
   2-deoxy-D-ribose 5-phosphate(2-) <=> Acetaldehyde + Glyceraldehyde 3-phosphate  (cytosol)
   Genes: ERR2230130.contigs.RAST.CDS.1304
   MetaNetX MNXR50871

3. Transaldolase, EC 2.2.1.2
   Glyceraldehyde 3-phosphate + Sedoheptulose 7-phosphate <=> D-Erythrose 4-phosphate + D-Fructose 6-phosphate  (cytosol)
   Genes: ERR2230130.contigs.RAST.CDS.3029
   KEGG R01827; MetaNetX MNXR104715

4. Sedoheptulose 1,7-bisphosphate D-glyceraldehyde-3-phosphate-lyase, EC 4.1.2.13
   Sedoheptulose 1,7-bisphosphate <=> Dihydroxyacetone phosphate + D-Erythrose 4-phosphate  (cytosol)
   Genes: ERR2230130.contigs.RAST.CDS.3524 or ERR2230130.contigs.RAST.CDS.3043
   MetaNetX MNXR2186

5. Transketolase, EC 2.2.1.1
   D-Erythrose 4-phosphate + D-xylulose 5-phosphate(2-) <=> D-Fructose 6-phosphate + Glyceraldehyde 3-phosphate  (cytosol)
   Genes: ERR2230130.contigs.RAST.CDS.3031 or ERR2230130.contigs.RAST.CDS.3030
   KEGG R01830; MetaNetX MNXR104869

6. Transketolase, EC 2.2.1.1
   alpha-D-Ribose 5-phosphate + D-xylulose 5-phosphate(2-) <=> Glyceraldehyde 3-phosphate + Sedoheptulose 7-phosphate  (cytosol)
   Genes: ERR2230130.contigs.RAST.CDS.3031 or ERR2230130.contigs.RAST.CDS.3030
   MetaNetX MNXR104868

7. ATPSedoheptulose 7-phosphate 1-phosphotransferase, EC 2.7.1.11
   ATP + Sedoheptulose 7-phosphate => ADP + H+ + Sedoheptulose 1,7-bisphosphate  (cytosol)
   Genes: ERR2230130.contigs.RAST.CDS.3393 or ERR2230130.contigs.RAST.CDS.3023 or ERR2230130.contigs.RAST.CDS.1971
   MetaNetX MNXR4174

8. 6-Phosphogluconolactonase, EC 3.1.1.31
   6-phospho-D-glucono-1,5-lactone + H2O => 6-Phospho-D-gluconate + H+  (cytosol)
   Genes: ERR2230130.contigs.RAST.CDS.2670
   Rhea 12559; KEGG R02035; MetaNetX MNXR102539

9. Phosphopentomutase, EC 5.4.2.-, 5.4.2.2, 5.4.2.7
   alpha-D-Ribose 1-phosphate <=> alpha-D-Ribose 5-phosphate  (cytosol)
   Genes: ERR2230130.contigs.RAST.CDS.1305
   MetaNetX MNXR103115

10. Phosphoribosylpyrophosphate Synthetase, EC 2.7.6.1
   ATP + alpha-D-Ribose 5-phosphate <=> AMP + H+ + 5-Phospho-alpha-D-ribose 1-diphosphate  (cytosol)
   Genes: ERR2230130.contigs.RAST.CDS.3004 or ERR2230130.contigs.RAST.CDS.2714
   MetaNetX MNXR103215

11. Ribose-5-Phosphate Isomerase, EC 5.3.1.6
   alpha-D-Ribose 5-phosphate <=> D-ribulose 5-phosphate(2-)  (cytosol)
   Genes: ERR2230130.contigs.RAST.CDS.3360
   MetaNetX MNXR104084

12. Ribulose 5-Phosphate 3-Epimerase, EC 5.1.3.1
   D-ribulose 5-phosphate(2-) <=> D-xylulose 5-phosphate(2-)  (cytosol)
   Genes: ERR2230130.contigs.RAST.CDS.1539
   KEGG R01529; MetaNetX MNXR104083

13. D-Ribulokinase, EC 2.7.1.47
   ATP + D-ribulose => ADP + H+ + D-ribulose 5-phosphate(2-)  (cytosol)
   Genes: ERR2230130.contigs.RAST.CDS.1458

14. L-ribulokinase (L-ribulose), EC 2.7.1.16
   ATP + L-Ribulose => ADP + H+ + L-Ribulose 5-phosphate  (cytosol)
   Genes: ERR2230130.contigs.RAST.CDS.1458
   MetaNetX MNXR5448

15. Xylulokinase, EC 2.7.1.17
   ATP + D-xylulose => ADP + H+ + D-xylulose 5-phosphate(2-)  (cytosol)
   Genes: ERR2230130.contigs.RAST.CDS.3522 or ERR2230130.contigs.RAST.CDS.1231
   KEGG R01639; MetaNetX MNXR105255

16. 2-Deoxy-D-Ribose 1-Phosphate 1, 5-Phosphomutase Ec:5.4.2.7
   2-Deoxy-D-ribose 1-phosphate <=> 2-deoxy-D-ribose 5-phosphate(2-)  (cytosol)
   Genes: ERR2230130.contigs.RAST.CDS.1305
   MetaNetX MNXR4396